Arginine biosynthesis - Staphylococcus aureus M1 (MRSA)
KEGG pathway saum00220
Organism: Staphylococcus aureus M1 (MRSA) (Prokaryotes > Bacteria > Bacilli > Staphylococcus)
The steps and any description are KEGG's general ones. This genome's genes are matched to them by orthology.
Class: Metabolism > Amino acid metabolism

Arginine biosynthesis, ornithine => arginine (module M00844, complete in this genome)
Step 1: Carbamoyl phosphate + L-Ornithine => L-Citrulline. Carbamoyl phosphate + L-Ornithine <=> Orthophosphate + L-Citrulline (R01398, EC 2.1.3.3). Catalysed by ornithine carbamoyltransferase: BN843_10730, BN843_26720, BN843_440.
Step 2: L-Citrulline + L-Aspartate => N-(L-Arginino)succinate. ATP + L-Citrulline + L-Aspartate <=> AMP + Diphosphate + N-(L-Arginino)succinate (R01954, EC 6.3.4.5). Catalysed by argininosuccinate synthase: BN843_8660.
Step 3: N-(L-Arginino)succinate => L-Arginine + Fumarate. N-(L-Arginino)succinate <=> Fumarate + L-Arginine (R01086, EC 4.3.2.1). Catalysed by argininosuccinate lyase: BN843_8650.

Ornithine-ammonia cycle (module M00978, partly present)
Step 1: Ammonia => L-Glutamine. ATP + L-Glutamate + Ammonia <=> ADP + Orthophosphate + L-Glutamine (R00253, EC 6.3.1.2). Catalysed by glutamine synthetase: BN843_12170.
Step 2: L-Glutamine => Carbamoyl phosphate. 2 ATP + L-Glutamine + HCO3- + H2O <=> 2 ADP + Orthophosphate + L-Glutamate + Carbamoyl phosphate (R00575, EC 6.3.5.5). Catalysed by carbamoyl-phosphate synthase large subunit: BN843_11100; carbamoyl-phosphate synthase small subunit: BN843_11090.
Step 3: Carbamoyl phosphate => L-Citrulline. Reaction R01398 (BN843_10730, BN843_26720, BN843_440), as in step 1 of module M00844.
Step 4: L-Citrulline => N-(L-Arginino)succinate. Reaction R01954 (BN843_8660), as in step 2 of module M00844.
Step 5: N-(L-Arginino)succinate => L-Arginine. Reaction R01086 (BN843_8650), as in step 3 of module M00844.
Step 6: L-Arginine => CO2 + Ammonia. Reaction R13308. No gene is listed for this step.

Ornithine biosynthesis, glutamate => ornithine (module M00028, partly present)
Step 1: L-Glutamate => N-Acetyl-L-glutamate. Acetyl-CoA + L-Glutamate <=> CoA + N-Acetyl-L-glutamate (R00259, EC 2.3.1.1). Catalysed by glutamate N-acetyltransferase / amino-acid N-acetyltransferase: BN843_1880.
Step 2: N-Acetyl-L-glutamate => N-Acetyl-L-glutamate 5-phosphate. ATP + N-Acetyl-L-glutamate <=> ADP + N-Acetyl-L-glutamate 5-phosphate (R02649, EC 2.7.2.8). Catalysed by acetylglutamate kinase: BN843_1870.
Step 3: N-Acetyl-L-glutamate 5-phosphate => N-Acetyl-L-glutamate 5-semialdehyde. N-Acetyl-L-glutamate 5-semialdehyde + Orthophosphate + NADP+ <=> N-Acetyl-L-glutamate 5-phosphate + NADPH + H+ (R03443, EC 1.2.1.38). Catalysed by N-acetyl-gamma-glutamyl-phosphate reductase: BN843_1890.
Step 4: N-Acetyl-L-glutamate 5-semialdehyde => N-Acetylornithine. Reaction R02283. No gene is listed for this step.
Step 5: N-Acetylornithine <=> L-Ornithine. N-Acetylornithine + L-Glutamate <=> L-Ornithine + N-Acetyl-L-glutamate (R02282, EC 2.3.1.35). Catalysed by glutamate N-acetyltransferase / amino-acid N-acetyltransferase: BN843_1880.

Further reactions
  L-Arginine => L-Ornithine + Urea. L-Arginine + H2O <=> L-Ornithine + Urea (R00551, EC 3.5.3.1). Catalysed by arginase: BN843_21980.
  L-Glutamate <=> Ammonia. L-Glutamate + NAD+ + H2O <=> 2-Oxoglutarate + Ammonia + NADH + H+ (R00243, EC 1.4.1.2). Catalysed by glutamate dehydrogenase: BN843_8630.
  Ammonia <=> Carbamoyl phosphate. ATP + Ammonia + HCO3- <=> ADP + Carbamoyl phosphate + H2O (R00150, EC 2.7.2.2). Catalysed by carbamate kinase: BN843_10740, BN843_26700, BN843_430.
  L-Arginine <=> L-Citrulline. L-Arginine + H2O <=> L-Citrulline + Ammonia (R00552, EC 3.5.3.6). Catalysed by arginine deiminase: BN843_26730, BN843_470.
  L-Arginine <=> L-Citrulline. 2 L-Arginine + 3 Reduced flavodoxin + 4 Oxygen <=> 2 L-Citrulline + 2 Nitric oxide + 3 Oxidized flavodoxin + 4 H2O (R11711, EC 1.14.14.47). Catalysed by nitric-oxide synthase, bacterial: BN843_19540.
  L-Glutamine => Ammonia. L-Glutamine + H2O <=> L-Glutamate + Ammonia (R00256, EC 3.5.1.2, 6.3.5.5). Catalysed by carbamoyl-phosphate synthase large subunit: BN843_11100; carbamoyl-phosphate synthase small subunit: BN843_11090; phosphoribosylformylglycinamidine synthase subunit PurQ / glutaminase: BN843_9740.
  Urea => Ammonia + HCO3-. Urea + 2 H2O <=> HCO3- + 2 Ammonia (R13420, EC 3.5.1.5). Catalysed by urease subunit alpha: BN843_23270; urease subunit beta: BN843_23260; urease subunit gamma: BN843_23250.

Modules complete in this genome
  Arginine biosynthesis, ornithine => arginine (M00844)
